Membrane Metabolism in Mycoplasma hyosynoviae NPL7
Subsystem of EMBL GEMs Mycoplasma hyosynoviae NPL7, a genome-scale metabolic model of Mycoplasma hyosynoviae NPL7. It holds 9 reactions.
The model file names no subsystems; reactions are grouped by the subsystem or pathway that their identifiers have in BiGG, VMH, KEGG or MetaCyc, so a group may be only a fragment of its pathway.

- 3 H+ + (S)-Methylmalonyl-CoA + 2 NADPH + Arachidic acid → CO2 + CoA + H2O + 2 NADP+ + Methyl behenic acid in the cytosol. FASm220, no gene assigned.
- 3 H+ + (S)-Methylmalonyl-CoA + 2 NADPH + Methyl behenic acid → CO2 + CoA + H2O + 2 NADP+ + Dimethyl lignoceric acid in the cytosol. FASm240, no gene assigned.
- 3 H+ + (S)-Methylmalonyl-CoA + 2 NADPH + Dimethyl lignoceric acid → CO2 + CoA + H2O + 2 NADP+ + Tri-methyl hexacosanoate in the cytosol. FASm260, no gene assigned.
- 3 H+ + (S)-Methylmalonyl-CoA + 2 NADPH + Tri-methyl hexacosanoate → CO2 + CoA + H2O + 2 NADP+ + Tetra-methyl octacosanoate in the cytosol. FASm280, no gene assigned.
- 2 H+ + 2 Tetra-methyl octacosanoate + Phthiocerol A → 2 H2O + Phthiocerol dimycocerosate A (Mtb) in the cytosol. PDIMAS, no gene assigned.
- 14 H+ + 2 Malonyl-CoA + 2 (S)-Methylmalonyl-CoA + 10 NADPH + Eicosanoyl-ACP (n-C20:0) → 2 CO2 + 4 CoA + 5 H2O + 10 NADP+ + Phthiocerol precursor bound ACP in the cytosol. PREPTHS, no gene assigned.
- H2O + Phthiocerol precursor bound ACP → Acyl carrier protein + H+ + Phthiocerol precursor in the cytosol. PREPHACPH, no gene assigned.
- H+ + Phthiocerol precursor → CO2 + Phthiodolone in the cytosol. PHTHDLS, no gene assigned.
- S-Adenosyl-L-methionine + NADPH + Phthiodolone → S-Adenosyl-L-homocysteine + NADP+ + Phthiocerol A in the cytosol. PHTHS, no gene assigned.